One subsystem of AGORA2 Bacillus velezensis UCMB5036, a genome-scale metabolic model of Bacillus velezensis UCMB5036, version 2.01: 5 reactions and 9 genes.

- 3-Hydroxyphenylacetate + H+ + NADH + O2 → (3,4-dihydroxyphenyl)acetate + H2O + NAD+ in the cytosol. 3-Hydroxyphenylacetate,NADH:oxygen oxidoreductase (3-hydroxylating) (EC 1.14.13.3), encoded by Bacillus_velezensis_UCMB5036__.RAST.CDS.221.
- 4-hydroxyphenylacetate + H+ + NADH + O2 → (3,4-dihydroxyphenyl)acetate + H2O + NAD+ in the cytosol. 4-hydroxyphenylacetate,nadh[c]:oxygen oxidoreductase (3-hydroxylating) (EC 1.14.13.3), encoded by Bacillus_velezensis_UCMB5036__.RAST.CDS.221.
- NAD+ + Prephenate → 3-(4-hydroxyphenyl)pyruvate + CO2 + NADH in the cytosol. prephenate dehydrogenase (EC 1.3.1.12), encoded by Bacillus_velezensis_UCMB5036__.RAST.CDS.2113.
- 2-Oxoglutarate + L-tyrosine ⇌ 3-(4-hydroxyphenyl)pyruvate + L-glutamate in the cytosol. Tyrosine Transaminase (EC 2.6.1.1, 2.6.1.5, 2.6.1.57, 2.6.1.9), encoded by (Bacillus_velezensis_UCMB5036__.RAST.CDS.340 or Bacillus_velezensis_UCMB5036__.RAST.CDS.2904 or Bacillus_velezensis_UCMB5036__.RAST.CDS.3216 or Bacillus_velezensis_UCMB5036__.RAST.CDS.529 or Bacillus_velezensis_UCMB5036__.RAST.CDS.2087) or Bacillus_velezensis_UCMB5036__.RAST.CDS.916 or (Bacillus_velezensis_UCMB5036__.RAST.CDS.2114 and Bacillus_velezensis_UCMB5036__.RAST.CDS.2114).
- NADP+ + Prephenate → 3-(4-hydroxyphenyl)pyruvate + CO2 + NADPH in the cytosol. PrephenateNADP+ oxidoreductase(decarboxylating) (EC 1.3.1.13), encoded by Bacillus_velezensis_UCMB5036__.RAST.CDS.2113.

Genes: Bacillus_velezensis_UCMB5036__.RAST.CDS.221, Bacillus_velezensis_UCMB5036__.RAST.CDS.2113, Bacillus_velezensis_UCMB5036__.RAST.CDS.340, Bacillus_velezensis_UCMB5036__.RAST.CDS.2904, Bacillus_velezensis_UCMB5036__.RAST.CDS.3216, Bacillus_velezensis_UCMB5036__.RAST.CDS.529, Bacillus_velezensis_UCMB5036__.RAST.CDS.2087, Bacillus_velezensis_UCMB5036__.RAST.CDS.916, Bacillus_velezensis_UCMB5036__.RAST.CDS.2114

Subsystem: Tyrosine metabolism